SRR9222356.asm1 (Gibbons-Lab/2021_microbiome_course_data): Murein Biosynthesis
Organism: an organism or community that the file does not name
10 reactions and 8 genes.
The model file names no subsystems; reactions are grouped by the subsystem or pathway that their identifiers have in BiGG, VMH, KEGG or MetaCyc, so a group may be only a fragment of its pathway.

1. Murein D,D-carboxypeptidase (murein5p3p) (periplasm), EC 3.4.16.4
   H2O + Two linked disacharide pentapeptide and tripeptide murein units (uncrosslinked, middle of chain) -> D-Alanine + Two linked disacharide tetrapeptide and tripeptide murein units (uncrosslinked, middle of chain)  (periplasm)
   Genes: k79_53_1 or k79_65_47

2. Murein polymerizing transglycosylase
   2 Undecaprenyl-diphospho-N-acetylmuramoyl-(N-acetylglucosamine)-L-ala-D-glu-meso-2,6-diaminopimeloyl-D-ala-D-ala [cytosol] -> 2 H+ [cytosol] + Two linked disacharide pentapeptide murein units (uncrosslinked, middle of chain) [periplasm] + 2 Undecaprenyl diphosphate [cytosol]
   Genes: k79_2_62 or k79_2_66 or k79_41_30 or k79_74_85 or (k79_2_66 and k79_41_30) or (k79_2_66 and k79_74_85)

3. Murein crosslinking transpeptidase 1A:(A2pm->D-ala) (periplasm)
   Two linked disacharide pentapeptide murein units (uncrosslinked, middle of chain) -> D-Alanine + Two disacharide linked murein units, pentapeptide crosslinked tetrapeptide (A2pm->D-ala) (middle of chain)  (periplasm)
   Genes: k79_26_13 or k79_2_61 or k79_2_62 or k79_41_30 or k79_74_85

4. Murein D,D-carboxypeptidase (murein5px4p) (periplasm), EC 3.4.16.4
   H2O + Two disacharide linked murein units, pentapeptide crosslinked tetrapeptide (A2pm->D-ala) (middle of chain) -> D-Alanine + Two disacharide linked murein units, tetrapeptide corsslinked tetrapeptide (A2pm->D-ala) (middle of chain)  (periplasm)
   Genes: k79_53_1 or k79_65_47

5. Murein crosslinking transpeptidase 1B:(A2pm->A2pm) (periplasm)
   Two linked disacharide pentapeptide murein units (uncrosslinked, middle of chain) -> D-Alanyl-D-alanine + Two disacharide linked murein units, pentapeptide corsslinked tripeptide (A2pm->A2pm) (middle of chain)  (periplasm)
   Genes: k79_26_13 or k79_2_62 or k79_41_30 or k79_74_85

6. Murein D,D-carboxypeptidase (murein5p5p) (periplasm), EC 3.4.16.4
   H2O + Two linked disacharide pentapeptide murein units (uncrosslinked, middle of chain) -> D-Alanine + Two linked disacharide pentapeptide and tetrapeptide murein units (uncrosslinked, middle of chain)  (periplasm)
   Genes: k79_53_1 or k79_65_47

7. Murein D,D-carboxypeptidase (murein5p4p) (periplasm), EC 3.4.16.4
   H2O + Two linked disacharide pentapeptide and tetrapeptide murein units (uncrosslinked, middle of chain) -> D-Alanine + Two linked disacharide tetrapeptide murein units (uncrosslinked, middle of chain)  (periplasm)
   Genes: k79_53_1 or k79_65_47

8. Murein polymerizing transglycosylase 2 (three linked units)
   Two linked disacharide pentapeptide murein units (uncrosslinked, middle of chain) [periplasm] + Undecaprenyl-diphospho-N-acetylmuramoyl-(N-acetylglucosamine)-L-ala-D-glu-meso-2,6-diaminopimeloyl-D-ala-D-ala [cytosol] -> H+ [cytosol] + Three linked disacharide pentapeptide murein units (uncrosslinked, middle of chain) [periplasm] + Undecaprenyl diphosphate [cytosol]
   Genes: k79_2_66 or k79_41_30 or k79_74_85 or (k79_2_66 and k79_41_30) or (k79_2_66 and k79_74_85)

9. Murein crosslinking transpeptidase 1A:(A2pm->D-ala) (periplasm)
   Three linked disacharide pentapeptide murein units (uncrosslinked, middle of chain) -> 2 D-Alanine + Three disacharide linked murein units (pentapeptide crosslinked tetrapeptide (A2pm->D-ala) tetrapeptide corsslinked tetrapeptide (A2pm->D-ala)) (middle of chain)  (periplasm)
   Genes: k79_26_13 or k79_2_61 or k79_2_62 or k79_41_30 or k79_74_85

10. Murein D,D-carboxypeptidase (murein5px4px4p) (periplasm), EC 3.4.16.4
   H2O + Three disacharide linked murein units (pentapeptide crosslinked tetrapeptide (A2pm->D-ala) tetrapeptide corsslinked tetrapeptide (A2pm->D-ala)) (middle of chain) -> D-Alanine + Three disacharide linked murein units (tetrapeptide crosslinked tetrapeptide (A2pm->D-ala) & tetrapeptide corsslinked tetrapeptide (A2pm->D-ala)) (middle of chain)  (periplasm)
   Genes: k79_53_1 or k79_65_47